Escherichia_47 (cgj-tang/MAMBO_MCMC_run): Peptidoglycan biosynthesis
Organism: Escherichia coli IHE3034
7 reactions and 5 genes.
The model file names no subsystems; reactions are grouped by the subsystem or pathway that their identifiers have in BiGG, VMH, KEGG or MetaCyc, so a group may be only a fragment of its pathway.

1. UDP N acetylmuramoyl L alanyl D glutamate L lysine gamma ligase ADP forming, EC 6.3.2.7
   ATP + L-Lysine + UDP-N-acetylmuramoyl-L-alanyl-D-glutamate <-> ADP + Phosphate + H+ + UDP-N-acetylmuramoyl-L-alanyl-D-glutamyl-L-lysine  (cytosol_0)
   Genes: fig|714962.3.peg.3332

2. Undecaprenyl-diphosphate phosphohydrolase, EC 3.6.1.27
   H2O + Bactoprenyl diphosphate -> Phosphate + 2 H+ + Undecaprenylphosphate  (cytosol_0)
   Genes: fig|714962.3.peg.3524

3. UDPMurAcoyl L Ala D gamma Glu L Lys D Ala D Ala undecaprenyl phosphate phospho N acetylmuramoyl pentapeptide transferase, EC 2.7.8.13
   Undecaprenylphosphate + UDPMurAc(oyl-L-Ala-D-gamma-Glu-L-Lys-D-Ala-D-Ala) <-> UMP + MurAc(oyl-L-Ala-D-gamma-Glu-L-Lys-D-Ala-D-Ala)-diphospho- undecaprenol  (cytosol_0)
   Genes: fig|714962.3.peg.94

4. UDP N acetylmuramoyl L alanyl gamma D glutamyl meso 2 6 diaminopimeloyl D alanyl D alanine undecaprenyl phosphate phospho N acetylmuramoyl pentapeptide transferase, EC 2.7.8.13
   Undecaprenylphosphate + UDP-N-acetylmuramoyl-L-alanyl-D-glutamyl-6-carboxy-L-lysyl-D-alanyl- D-alanine <-> UMP + Undecaprenyl-diphospho-N-acetylmuramoyl-L-alanyl-D-glutamyl-meso-2-6-diaminopimeloyl-D-alanyl-D-alanine  (cytosol_0)
   Genes: fig|714962.3.peg.94

5. UDP N acetyl D glucosamine undecaprenyl diphospho N acetylmuramoyl L alanyl gamma D glutamyl meso 2 6 diaminopimeloyl D alanyl D alanine 4 beta N acetylglucosaminlytransferase, EC 2.4.1.227
   UDP-N-acetylglucosamine + Undecaprenyl-diphospho-N-acetylmuramoyl-L-alanyl-D-glutamyl-meso-2-6-diaminopimeloyl-D-alanyl-D-alanine <-> UDP + Undecaprenyl-diphospho-N-acetylmuramoyl--N-acetylglucosamine-L-ala-D-glu-meso-2-6-diaminopimeloyl-D-ala-D-ala  (cytosol_0)
   Genes: fig|714962.3.peg.97

6. UDP N acetyl D glucosamine N acetyl alpha D muramyloyl L Ala gamma D Glu L Lys D Ala D Ala diphosphoundecaprenol 4 beta N acetylglucosaminlytransferase, EC 2.4.1.227
   UDP-N-acetylglucosamine + MurAc(oyl-L-Ala-D-gamma-Glu-L-Lys-D-Ala-D-Ala)-diphospho- undecaprenol <-> UDP + Undecaprenyl-diphospho-N-acetylmuramoyl-(N-acetylglucosamine)-L-alanyl-gamma-D-glutamyl-L-lysyl-D-alanyl-D-alanine  (cytosol_0)
   Genes: fig|714962.3.peg.97

7. Undecaprenyl diphospho N acetylmuramoyl N acetylglucosamine L alanyl gamma D glutamyl L lysyl D alanyl D alanine ammonia ligase ADP forming, EC 6.3.5.-
   ATP + NH3 + Undecaprenyl-diphospho-N-acetylmuramoyl-(N-acetylglucosamine)-L-alanyl-gamma-D-glutamyl-L-lysyl-D-alanyl-D-alanine -> ADP + Phosphate + H+ + Undecaprenyl-diphospho-N-acetylmuramoyl-(N-acetylglucosamine)-L-alanyl-D-isoglutaminyl-L-lysyl-D-alanyl-D-alanine  (cytosol_0)
   Genes: fig|714962.3.peg.4372

Genes: fig|714962.3.peg.97, fig|714962.3.peg.94, fig|714962.3.peg.3332, fig|714962.3.peg.4372, fig|714962.3.peg.3524